EColiCore2 (ECC2) (cnapy-org/CNApy): Arginine and proline metabolism
Organism: Escherichia coli str. K-12 substr. MG1655
12 reactions and 13 genes.
The model file names no subsystems; reactions are grouped by the subsystem or pathway that their identifiers have in BiGG, VMH, KEGG or MetaCyc, so a group may be only a fragment of its pathway.

1. Acetylornithine deacetylase, EC 3.5.1.16, 3.5.1.14
   N2-Acetyl-L-ornithine + H2O -> Acetate + Ornithine  (cytosol)
   Genes: argE [b3957]

2. Ornithine carbamoyltransferase, EC 2.1.3.3
   Carbamoyl phosphate + Ornithine <-> L-Citrulline + H+ + Phosphate  (cytosol)
   Genes: argI [b4254] or argF [b0273]

3. Argininosuccinate synthase, EC 6.3.4.5
   L-Aspartate + ATP + L-Citrulline -> AMP + N(omega)-(L-Arginino)succinate + H+ + Diphosphate  (cytosol)
   Genes: argG [b3172]

4. Argininosuccinate lyase, EC 4.3.2.1
   N(omega)-(L-Arginino)succinate <-> L-Arginine + Fumarate  (cytosol)
   Genes: argH [b3960]

5. Acetylornithine transaminase, EC 2.6.1.11
   N2-Acetyl-L-ornithine + 2-Oxoglutarate <-> N-Acetyl-L-glutamate 5-semialdehyde + L-Glutamate  (cytosol)
   Genes: astC [b1748] or argD [b3359]

6. N-acetyl-g-glutamyl-phosphate reductase, EC 1.2.1.38
   N-Acetyl-L-glutamate 5-semialdehyde + NADP+ + Phosphate <-> N-Acetyl-L-glutamyl 5-phosphate + H+ + NADPH  (cytosol)
   Genes: argC [b3958]

7. N-acetylglutamate synthase, EC 2.3.1.1
   Acetyl-CoA + L-Glutamate -> N-Acetyl-L-glutamate + CoA + H+  (cytosol)
   Genes: argA [b2818]

8. Acetylglutamate kinase, EC 2.7.2.8
   N-Acetyl-L-glutamate + ATP -> N-Acetyl-L-glutamyl 5-phosphate + ADP  (cytosol)
   Genes: argB [b3959]

9. Glutamate 5-kinase, EC 2.7.2.11
   ATP + L-Glutamate -> ADP + L-Glutamate 5-phosphate  (cytosol)
   Genes: proB [b0242]

10. Glutamate-5-semialdehyde dehydrogenase, EC 1.2.1.41
   L-Glutamate 5-phosphate + H+ + NADPH -> L-Glutamate 5-semialdehyde + NADP+ + Phosphate  (cytosol)
   Genes: proA [b0243]

11. L-glutamate 5-semialdehyde dehydratase (spontaneous)
   L-Glutamate 5-semialdehyde -> 1-Pyrroline-5-carboxylate + H+ + H2O  (cytosol)
   Genes: none (spontaneous)

12. Pyrroline-5-carboxylate reductase, EC 1.5.1.2
   1-Pyrroline-5-carboxylate + 2 H+ + NADPH -> NADP+ + L-Proline  (cytosol)
   Genes: proC [b0386]